# beta-Alanine metabolism - Campylobacter coli CVM N29710
KEGG pathway ccc00410
Organism: Campylobacter coli CVM N29710 (Prokaryotes > Bacteria > Campylobacterota > Campylobacter)
The steps and any description are KEGG's general ones. This genome's genes are matched to them by orthology.
Class: Metabolism > Metabolism of other amino acids

Reactions
* beta-Alanine => Pantothenate. ATP + (R)-Pantoate + beta-Alanine <=> AMP + Diphosphate + Pantothenate (R02473, EC 6.3.2.1). Catalysed by pantoate--beta-alanine ligase: panC (G157_07190).
* L-Aspartate => beta-Alanine. L-Aspartate <=> beta-Alanine + CO2 (R00489, EC 4.1.1.11). Catalysed by aspartate 1-decarboxylase: G157_07195.
